Propanoate metabolism in Pseudomonas putida KT2440
Subsystem of m9-EX_fru_e:1.32Context_Model (extrevaro/e-merlin), a genome-scale metabolic model of Pseudomonas putida KT2440. It holds 3 reactions and 3 genes.
The model file names no subsystems; reactions are grouped by the subsystem or pathway that their identifiers have in BiGG, VMH, KEGG or MetaCyc, so a group may be only a fragment of its pathway.

1. Acetyl-CoA synthase (propionate), EC 6.2.1.17
   ATP C10H12N5O13P3 + CoA + Propionate (n-C3:0) -> AMP C10H12N5O7P + Propanoyl-CoA + Diphosphate  (cytosol)
   Genes: PP_2351

2. (S)-Methylmalonate semialdehyde:NAD+ oxidoreductase (CoA-propanoylating), EC 1.2.1.27
   CoA + (S)-Methylmalonate semialdehyde + NAD+ -> CO2 + NADH + Propanoyl-CoA  (cytosol)
   Genes: PP_4667

3. Acetoacetyl-CoA:acetate CoA-transferase, EC 6.2.1.16
   Acetoacetate + ATP C10H12N5O13P3 + CoA -> Acetoacetyl-CoA + AMP C10H12N5O7P + Diphosphate  (cytosol)
   Genes: PP_3071